One subsystem of FuH2_transposed_filled_constrained (YahyaFarooqi/AntiGEM), a genome-scale metabolic model of Bacillus subtilis subsp. subtilis str. 168: 12 reactions and 13 genes.
The model file names no subsystems; reactions are grouped by the subsystem or pathway that their identifiers have in BiGG, VMH, KEGG or MetaCyc, so a group may be only a fragment of its pathway.

1. 3-deoxy-D-arabino-heptulosonate 7-phosphate synthetase, EC 2.5.1.54
   D-Erythrose 4-phosphate + H2O + Phosphoenolpyruvate -> 2-Dehydro-3-deoxy-D-arabino-heptonate 7-phosphate + Phosphate  (cytosol)
   Genes: aroX

2. 3-dehydroquinate synthase, EC 4.2.3.4
   2-Dehydro-3-deoxy-D-arabino-heptonate 7-phosphate -> 3-Dehydroquinate + Phosphate  (cytosol)
   Genes: aroB

3. 3-dehydroquinate dehydratase, irreversible, EC 4.2.1.10
   3-Dehydroquinate -> 3-Dehydroshikimate + H2O  (cytosol)
   Genes: aroC

4. Shikimate dehydrogenase, EC 1.1.1.25, 1.1.1.282
   3-Dehydroshikimate + H+ + Nicotinamide adenine dinucleotide phosphate - reduced -> Nicotinamide adenine dinucleotide phosphate + Shikimate  (cytosol)
   Genes: aroE

5. Shikimate kinase, EC 2.7.1.71
   ATP + Shikimate -> ADP + H+ + Shikimate 5-phosphate  (cytosol)
   Genes: aroK

6. 3-phosphoshikimate 1-carboxyvinyltransferase, EC 2.5.1.19
   Phosphoenolpyruvate + Shikimate 5-phosphate -> 5-O-(1-Carboxyvinyl)-3-phosphoshikimate + Phosphate  (cytosol)
   Genes: aroA

7. Chorismate synthase, EC 4.2.3.5
   5-O-(1-Carboxyvinyl)-3-phosphoshikimate -> Chorismate + Phosphate  (cytosol)
   Genes: aroF

8. Chorismate mutase, EC 5.4.99.5
   Chorismate -> Prephenate  (cytosol)
   Genes: aroH or thrR or aroX

9. Prephenate dehydrogenase, EC 1.3.1.12
   Nicotinamide adenine dinucleotide + Prephenate -> 3-(4-Hydroxyphenyl)pyruvate + CO2 + Nicotinamide adenine dinucleotide - reduced  (cytosol)
   Genes: tyrA

10. Tyrosine transaminase, EC 2.6.1.57, 2.6.1.5, 2.6.1.9, 2.6.1.1
   3-(4-Hydroxyphenyl)pyruvate + L-Glutamate -> 2-Oxoglutarate + L-Tyrosine  (cytosol)
   Genes: hisC or hisH

11. Prephenate dehydratase, EC 4.2.1.91, 4.2.1.51
   H+ + Prephenate -> CO2 + H2O + Phenylpyruvate  (cytosol)
   Genes: pheA

12. Phenylalanine transaminase, EC 2.6.1.57, 2.6.1.5, 2.6.1.9, 2.6.1.1
   L-Glutamate + Phenylpyruvate -> 2-Oxoglutarate + L-Phenylalanine  (cytosol)
   Genes: hisC or hisH

Subsystem: Tyrosine, Tryptophan, and Phenylalanine Metabolism